lane122s000600_bin.1.s (franciscozorrilla/soil_auxo): Threonine and Lysine Metabolism
Organism: an organism or community that the file does not name
15 reactions and 18 genes.
The model file names no subsystems; reactions are grouped by the subsystem or pathway that their identifiers have in BiGG, VMH, KEGG or MetaCyc, so a group may be only a fragment of its pathway.

1. Aspartate kinase, EC 2.7.2.4
   L-Aspartate + ATP <=> 4-Phospho-L-aspartate + ADP  (cytosol)
   Genes: NODE_1_length_662519_cov_5_597737_15 or NODE_2_length_619925_cov_5_787553_234 or NODE_2_length_619925_cov_5_787553_275 or NODE_4_length_334280_cov_5_907137_279

2. Aspartate-semialdehyde dehydrogenase, EC 1.2.1.11
   L-Aspartate 4-semialdehyde + NADP+ + Phosphate <=> 4-Phospho-L-aspartate + H+ + NADPH  (cytosol)
   Genes: NODE_3_length_419379_cov_5_791608_143

3. L-allo-threonine dehydrogenase, EC 1.1.1.381
   L-Allo-threonine + NADP+ <=> L-2-Amino-3-oxobutanoate + H+ + NADPH  (cytosol)
   Genes: NODE_9_length_228780_cov_5_834996_190

4. Homoserine dehydrogenase (NADPH), EC 1.1.1.3
   L-Homoserine + NADP+ <=> L-Aspartate 4-semialdehyde + H+ + NADPH  (cytosol)
   Genes: NODE_2_length_619925_cov_5_787553_234 or NODE_4_length_334280_cov_5_907137_279

5. Dihydrodipicolinate synthase
   L-Aspartate 4-semialdehyde + Pyruvate => 2,3-Dihydrodipicolinate + 2 H2O + H+  (cytosol)
   Genes: NODE_10_length_214145_cov_5_728166_97

6. Dihydrodipicolinate reductase (NADPH), EC 1.3.1.26
   2,3-Dihydrodipicolinate + H+ + NADPH => NADP+ + 2,3,4,5-Tetrahydrodipicolinate  (cytosol)
   Genes: NODE_17_length_53753_cov_6_069044_8

7. Tetrahydrodipicolinate succinylase, EC 2.3.1.117
   H2O + Succinyl-CoA + 2,3,4,5-Tetrahydrodipicolinate => CoA + N-Succinyl-2-L-amino-6-oxoheptanedioate  (cytosol)
   Genes: NODE_14_length_69444_cov_6_043248_17

8. Succinyldiaminopimelate transaminase, EC 2.6.1.17
   2-Oxoglutarate + N-Succinyl-LL-2,6-diaminoheptanedioate <=> L-Glutamate + N-Succinyl-2-L-amino-6-oxoheptanedioate  (cytosol)
   Genes: NODE_11_length_116273_cov_5_672648_102 or NODE_1_length_662519_cov_5_597737_363

9. Homoserine kinase, EC 2.7.1.39
   ATP + L-Homoserine => ADP + H+ + O-Phospho-L-homoserine  (cytosol)
   Genes: NODE_2_length_619925_cov_5_787553_235

10. Threonine synthase, EC 4.2.3.1
   H2O + O-Phospho-L-homoserine => Phosphate + L-Threonine  (cytosol)
   Genes: NODE_2_length_619925_cov_5_787553_236

11. Threonine aldolase, EC 4.1.2.48, 4.1.2.5
   L-Threonine => Acetaldehyde + Glycine  (cytosol)
   Genes: NODE_3_length_419379_cov_5_791608_10 or NODE_3_length_419379_cov_5_791608_202

12. Lysine decarboxylase, EC 4.1.1.18
   H+ + L-Lysine => 1,5-Diaminopentane + CO2  (cytosol)
   Genes: NODE_2_length_619925_cov_5_787553_312

13. Succinyl-diaminopimelate desuccinylase, EC 3.5.1.18
   H2O + N-Succinyl-LL-2,6-diaminoheptanedioate => LL-2,6-Diaminoheptanedioate + Succinate  (cytosol)
   Genes: NODE_10_length_214145_cov_5_728166_71

14. Diaminopimelate epimerase, EC 5.1.1.7
   LL-2,6-Diaminoheptanedioate <=> Meso-2,6-Diaminoheptanedioate  (cytosol)
   Genes: NODE_20_length_26925_cov_6_206980_17

15. L-allo-Threonine Aldolase
   L-Allo-threonine => Acetaldehyde + Glycine  (cytosol)
   Genes: NODE_3_length_419379_cov_5_791608_10 or NODE_3_length_419379_cov_5_791608_202

Genes: NODE_3_length_419379_cov_5_791608_143, NODE_1_length_662519_cov_5_597737_15, NODE_2_length_619925_cov_5_787553_234, NODE_2_length_619925_cov_5_787553_275, NODE_4_length_334280_cov_5_907137_279, NODE_9_length_228780_cov_5_834996_190, NODE_20_length_26925_cov_6_206980_17, NODE_17_length_53753_cov_6_069044_8, NODE_10_length_214145_cov_5_728166_97, NODE_2_length_619925_cov_5_787553_235, NODE_2_length_619925_cov_5_787553_312, NODE_10_length_214145_cov_5_728166_71, NODE_11_length_116273_cov_5_672648_102, NODE_1_length_662519_cov_5_597737_363, NODE_14_length_69444_cov_6_043248_17, NODE_3_length_419379_cov_5_791608_10, NODE_3_length_419379_cov_5_791608_202, NODE_2_length_619925_cov_5_787553_236